Sphingoglycolipid metabolism in Saccharomyces cerevisiae S288C (part 2 of 2)
Subsystem of The Consensus Genome-Scale Metabolic Model of Yeast (vttresearch/Comp2GPR), a genome-scale metabolic model of Saccharomyces cerevisiae S288C. It holds 170 reactions and 6 genes.

- ceramide-2 (C26) [Golgi] + 1-phosphatidyl-1D-myo-inositol (1-16:0, 2-16:1) [Golgi membrane] -> inositol-P-ceramide B (C26) [Golgi] + diglyceride (1-16:0, 2-16:1) [Golgi membrane]. IPC synthase (PI (1-16:0, 2-16:1) ceramide-2 (C26)) (EC 2.-.-.-), encoded by AUR1 and KEI1. PMID 18296751, 9092515.
- GDP-alpha-D-mannose + inositol-P-ceramide B (C26) -> GDP + H+ + mannosylinositol phosphorylceramide B (C26) in the Golgi. MIPC synthase (EC 2.-.-.-, 2.4.-.-), encoded by (CSG2 and CSH1) or (SUR1 and CSG2). PMID 12954640, 18296751. model.S(604,602) curated (PR #222)
- mannosylinositol phosphorylceramide B (C26) [Golgi] + 1-phosphatidyl-1D-myo-inositol (1-16:0, 2-16:1) [Golgi membrane] -> inositol phosphomannosylinositol phosphoceramide B (C26) [Golgi] + diglyceride (1-16:0, 2-16:1) [Golgi membrane]. inositolphosphotransferase (PI (1-16:0, 2-16:1) MIPC-B (C26)) (EC 2.-.-.-), encoded by IPT1. PMID 18296751, 9368028.
- mannosylinositol phosphorylceramide B (C26) [Golgi] + 1-phosphatidyl-1D-myo-inositol (1-16:1, 2-16:1) [Golgi membrane] -> inositol phosphomannosylinositol phosphoceramide B (C26) [Golgi] + diglyceride (1-16:1, 2-16:1) [Golgi membrane]. inositolphosphotransferase (PI (1-16:1, 2-16:1) MIPC-B (C26)) (EC 2.-.-.-), encoded by IPT1. PMID 18296751, 9368028.
- mannosylinositol phosphorylceramide B (C26) [Golgi] + 1-phosphatidyl-1D-myo-inositol (1-18:0, 2-16:1) [Golgi membrane] -> inositol phosphomannosylinositol phosphoceramide B (C26) [Golgi] + diglyceride (1-18:0, 2-16:1) [Golgi membrane]. inositolphosphotransferase (PI (1-18:0, 2-16:1) MIPC-B (C26)) (EC 2.-.-.-), encoded by IPT1. PMID 18296751, 9368028.
- mannosylinositol phosphorylceramide B (C26) [Golgi] + 1-phosphatidyl-1D-myo-inositol (1-18:1, 2-16:1) [Golgi membrane] -> inositol phosphomannosylinositol phosphoceramide B (C26) [Golgi] + diglyceride (1-18:1, 2-16:1) [Golgi membrane]. inositolphosphotransferase (PI (1-18:1, 2-16:1) MIPC-B (C26)) (EC 2.-.-.-), encoded by IPT1. PMID 18296751, 9368028.
- mannosylinositol phosphorylceramide B (C26) [Golgi] + 1-phosphatidyl-1D-myo-inositol (1-16:0, 2-18:1) [Golgi membrane] -> inositol phosphomannosylinositol phosphoceramide B (C26) [Golgi] + diglyceride (1-16:0, 2-18:1) [Golgi membrane]. inositolphosphotransferase (PI (1-16:0, 2-18:1) MIPC-B (C26)) (EC 2.-.-.-), encoded by IPT1. PMID 18296751, 9368028.
- mannosylinositol phosphorylceramide B (C26) [Golgi] + 1-phosphatidyl-1D-myo-inositol (1-16:1, 2-18:1) [Golgi membrane] -> inositol phosphomannosylinositol phosphoceramide B (C26) [Golgi] + diglyceride (1-16:1, 2-18:1) [Golgi membrane]. inositolphosphotransferase (PI (1-16:1, 2-18:1) MIPC-B (C26)) (EC 2.-.-.-), encoded by IPT1. PMID 18296751, 9368028.
- mannosylinositol phosphorylceramide B (C26) [Golgi] + 1-phosphatidyl-1D-myo-inositol (1-18:0, 2-18:1) [Golgi membrane] -> inositol phosphomannosylinositol phosphoceramide B (C26) [Golgi] + diglyceride (1-18:0, 2-18:1) [Golgi membrane]. inositolphosphotransferase (PI (1-18:0, 2-18:1) MIPC-B (C26)) (EC 2.-.-.-), encoded by IPT1. PMID 18296751, 9368028.
- mannosylinositol phosphorylceramide B (C26) [Golgi] + 1-phosphatidyl-1D-myo-inositol (1-18:1, 2-18:1) [Golgi membrane] -> inositol phosphomannosylinositol phosphoceramide B (C26) [Golgi] + diglyceride (1-18:1, 2-18:1) [Golgi membrane]. inositolphosphotransferase (PI (1-18:1, 2-18:1) MIPC-B (C26)) (EC 2.-.-.-), encoded by IPT1. PMID 18296751, 9368028.
- ceramide-2 (C26) [Golgi] + 1-phosphatidyl-1D-myo-inositol (1-16:1, 2-16:1) [Golgi membrane] -> inositol-P-ceramide B (C26) [Golgi] + diglyceride (1-16:1, 2-16:1) [Golgi membrane]. IPC synthase (PI (1-16:1, 2-16:1) ceramide-2 (C26)) (EC 2.-.-.-), encoded by AUR1 and KEI1. PMID 18296751, 9092515.
- ceramide-2 (C26) [Golgi] + 1-phosphatidyl-1D-myo-inositol (1-18:0, 2-16:1) [Golgi membrane] -> inositol-P-ceramide B (C26) [Golgi] + diglyceride (1-18:0, 2-16:1) [Golgi membrane]. IPC synthase (PI (1-18:0, 2-16:1) ceramide-2 (C26)) (EC 2.-.-.-), encoded by AUR1 and KEI1. PMID 18296751, 9092515.
- ceramide-2 (C26) [Golgi] + 1-phosphatidyl-1D-myo-inositol (1-18:1, 2-16:1) [Golgi membrane] -> inositol-P-ceramide B (C26) [Golgi] + diglyceride (1-18:1, 2-16:1) [Golgi membrane]. IPC synthase (PI (1-18:1, 2-16:1) ceramide-2 (C26)) (EC 2.-.-.-), encoded by AUR1 and KEI1. PMID 18296751, 9092515.
- ceramide-2 (C26) [Golgi] + 1-phosphatidyl-1D-myo-inositol (1-16:0, 2-18:1) [Golgi membrane] -> inositol-P-ceramide B (C26) [Golgi] + diglyceride (1-16:0, 2-18:1) [Golgi membrane]. IPC synthase (PI (1-16:0, 2-18:1) ceramide-2 (C26)) (EC 2.-.-.-), encoded by AUR1 and KEI1. PMID 18296751, 9092515.
- ceramide-2 (C26) [Golgi] + 1-phosphatidyl-1D-myo-inositol (1-16:1, 2-18:1) [Golgi membrane] -> inositol-P-ceramide B (C26) [Golgi] + diglyceride (1-16:1, 2-18:1) [Golgi membrane]. IPC synthase (PI (1-16:1, 2-18:1) ceramide-2 (C26)) (EC 2.-.-.-), encoded by AUR1 and KEI1. PMID 18296751, 9092515.
- ceramide-2 (C26) [Golgi] + 1-phosphatidyl-1D-myo-inositol (1-18:0, 2-18:1) [Golgi membrane] -> inositol-P-ceramide B (C26) [Golgi] + diglyceride (1-18:0, 2-18:1) [Golgi membrane]. IPC synthase (PI (1-18:0, 2-18:1) ceramide-2 (C26)) (EC 2.-.-.-), encoded by AUR1 and KEI1. PMID 18296751, 9092515.
- ceramide-2 (C26) [Golgi] + 1-phosphatidyl-1D-myo-inositol (1-18:1, 2-18:1) [Golgi membrane] -> inositol-P-ceramide B (C26) [Golgi] + diglyceride (1-18:1, 2-18:1) [Golgi membrane]. IPC synthase (PI (1-18:1, 2-18:1) ceramide-2 (C26)) (EC 2.-.-.-), encoded by AUR1 and KEI1. PMID 18296751, 9092515.
- ceramide-3 (C24) [Golgi] + 1-phosphatidyl-1D-myo-inositol (1-16:0, 2-16:1) [Golgi membrane] -> inositol-P-ceramide C (C24) [Golgi] + diglyceride (1-16:0, 2-16:1) [Golgi membrane]. IPC synthase (PI (1-16:0, 2-16:1) ceramide-3 (C24)) (EC 2.-.-.-), encoded by AUR1 and KEI1. PMID 18296751, 9092515.
- GDP-alpha-D-mannose + inositol-P-ceramide C (C24) -> GDP + H+ + mannosylinositol phosphorylceramide C (C24) in the Golgi. MIPC synthase (EC 2.-.-.-, 2.4.-.-), encoded by (CSG2 and CSH1) or (SUR1 and CSG2). PMID 12954640, 18296751. model.S(604,603) curated (PR #222)
- mannosylinositol phosphorylceramide C (C24) [Golgi] + 1-phosphatidyl-1D-myo-inositol (1-16:0, 2-16:1) [Golgi membrane] -> inositol phosphomannosylinositol phosphoceramide C (C24) [Golgi] + diglyceride (1-16:0, 2-16:1) [Golgi membrane]. inositolphosphotransferase (PI (1-16:0, 2-16:1) MIPC-C (C24)) (EC 2.-.-.-), encoded by IPT1. PMID 18296751, 9368028.
- mannosylinositol phosphorylceramide C (C24) [Golgi] + 1-phosphatidyl-1D-myo-inositol (1-16:1, 2-16:1) [Golgi membrane] -> inositol phosphomannosylinositol phosphoceramide C (C24) [Golgi] + diglyceride (1-16:1, 2-16:1) [Golgi membrane]. inositolphosphotransferase (PI (1-16:1, 2-16:1) MIPC-C (C24)) (EC 2.-.-.-), encoded by IPT1. PMID 18296751, 9368028.
- mannosylinositol phosphorylceramide C (C24) [Golgi] + 1-phosphatidyl-1D-myo-inositol (1-18:0, 2-16:1) [Golgi membrane] -> inositol phosphomannosylinositol phosphoceramide C (C24) [Golgi] + diglyceride (1-18:0, 2-16:1) [Golgi membrane]. inositolphosphotransferase (PI (1-18:0, 2-16:1) MIPC-C (C24)) (EC 2.-.-.-), encoded by IPT1. PMID 18296751, 9368028.
- mannosylinositol phosphorylceramide C (C24) [Golgi] + 1-phosphatidyl-1D-myo-inositol (1-18:1, 2-16:1) [Golgi membrane] -> inositol phosphomannosylinositol phosphoceramide C (C24) [Golgi] + diglyceride (1-18:1, 2-16:1) [Golgi membrane]. inositolphosphotransferase (PI (1-18:1, 2-16:1) MIPC-C (C24)) (EC 2.-.-.-), encoded by IPT1. PMID 18296751, 9368028.
- mannosylinositol phosphorylceramide C (C24) [Golgi] + 1-phosphatidyl-1D-myo-inositol (1-16:0, 2-18:1) [Golgi membrane] -> inositol phosphomannosylinositol phosphoceramide C (C24) [Golgi] + diglyceride (1-16:0, 2-18:1) [Golgi membrane]. inositolphosphotransferase (PI (1-16:0, 2-18:1) MIPC-C (C24)) (EC 2.-.-.-), encoded by IPT1. PMID 18296751, 9368028.
- mannosylinositol phosphorylceramide C (C24) [Golgi] + 1-phosphatidyl-1D-myo-inositol (1-16:1, 2-18:1) [Golgi membrane] -> inositol phosphomannosylinositol phosphoceramide C (C24) [Golgi] + diglyceride (1-16:1, 2-18:1) [Golgi membrane]. inositolphosphotransferase (PI (1-16:1, 2-18:1) MIPC-C (C24)) (EC 2.-.-.-), encoded by IPT1. PMID 18296751, 9368028.
- mannosylinositol phosphorylceramide C (C24) [Golgi] + 1-phosphatidyl-1D-myo-inositol (1-18:0, 2-18:1) [Golgi membrane] -> inositol phosphomannosylinositol phosphoceramide C (C24) [Golgi] + diglyceride (1-18:0, 2-18:1) [Golgi membrane]. inositolphosphotransferase (PI (1-18:0, 2-18:1) MIPC-C (C24)) (EC 2.-.-.-), encoded by IPT1. PMID 18296751, 9368028.
- mannosylinositol phosphorylceramide C (C24) [Golgi] + 1-phosphatidyl-1D-myo-inositol (1-18:1, 2-18:1) [Golgi membrane] -> inositol phosphomannosylinositol phosphoceramide C (C24) [Golgi] + diglyceride (1-18:1, 2-18:1) [Golgi membrane]. inositolphosphotransferase (PI (1-18:1, 2-18:1) MIPC-C (C24)) (EC 2.-.-.-), encoded by IPT1. PMID 18296751, 9368028.
- ceramide-3 (C24) [Golgi] + 1-phosphatidyl-1D-myo-inositol (1-16:1, 2-16:1) [Golgi membrane] -> inositol-P-ceramide C (C24) [Golgi] + diglyceride (1-16:1, 2-16:1) [Golgi membrane]. IPC synthase (PI (1-16:1, 2-16:1) ceramide-3 (C24)) (EC 2.-.-.-), encoded by AUR1 and KEI1. PMID 18296751, 9092515.
- ceramide-3 (C24) [Golgi] + 1-phosphatidyl-1D-myo-inositol (1-18:0, 2-16:1) [Golgi membrane] -> inositol-P-ceramide C (C24) [Golgi] + diglyceride (1-18:0, 2-16:1) [Golgi membrane]. IPC synthase (PI (1-18:0, 2-16:1) ceramide-3 (C24)) (EC 2.-.-.-), encoded by AUR1 and KEI1. PMID 18296751, 9092515.
- ceramide-3 (C24) [Golgi] + 1-phosphatidyl-1D-myo-inositol (1-18:1, 2-16:1) [Golgi membrane] -> inositol-P-ceramide C (C24) [Golgi] + diglyceride (1-18:1, 2-16:1) [Golgi membrane]. IPC synthase (PI (1-18:1, 2-16:1) ceramide-3 (C24)) (EC 2.-.-.-), encoded by AUR1 and KEI1. PMID 18296751, 9092515.
- ceramide-3 (C24) [Golgi] + 1-phosphatidyl-1D-myo-inositol (1-16:0, 2-18:1) [Golgi membrane] -> inositol-P-ceramide C (C24) [Golgi] + diglyceride (1-16:0, 2-18:1) [Golgi membrane]. IPC synthase (PI (1-16:0, 2-18:1) ceramide-3 (C24)) (EC 2.-.-.-), encoded by AUR1 and KEI1. PMID 18296751, 9092515.
- ceramide-3 (C24) [Golgi] + 1-phosphatidyl-1D-myo-inositol (1-16:1, 2-18:1) [Golgi membrane] -> inositol-P-ceramide C (C24) [Golgi] + diglyceride (1-16:1, 2-18:1) [Golgi membrane]. IPC synthase (PI (1-16:1, 2-18:1) ceramide-3 (C24)) (EC 2.-.-.-), encoded by AUR1 and KEI1. PMID 18296751, 9092515.
- ceramide-3 (C24) [Golgi] + 1-phosphatidyl-1D-myo-inositol (1-18:0, 2-18:1) [Golgi membrane] -> inositol-P-ceramide C (C24) [Golgi] + diglyceride (1-18:0, 2-18:1) [Golgi membrane]. IPC synthase (PI (1-18:0, 2-18:1) ceramide-3 (C24)) (EC 2.-.-.-), encoded by AUR1 and KEI1. PMID 18296751, 9092515.
- ceramide-3 (C24) [Golgi] + 1-phosphatidyl-1D-myo-inositol (1-18:1, 2-18:1) [Golgi membrane] -> inositol-P-ceramide C (C24) [Golgi] + diglyceride (1-18:1, 2-18:1) [Golgi membrane]. IPC synthase (PI (1-18:1, 2-18:1) ceramide-3 (C24)) (EC 2.-.-.-), encoded by AUR1 and KEI1. PMID 18296751, 9092515.
- ceramide-3 (C26) [Golgi] + 1-phosphatidyl-1D-myo-inositol (1-16:0, 2-16:1) [Golgi membrane] -> inositol-P-ceramide C (C26) [Golgi] + diglyceride (1-16:0, 2-16:1) [Golgi membrane]. IPC synthase (PI (1-16:0, 2-16:1) ceramide-3 (C26)) (EC 2.-.-.-), encoded by AUR1 and KEI1. PMID 18296751, 9092515.
- GDP-alpha-D-mannose + inositol-P-ceramide C (C26) -> GDP + H+ + mannosylinositol phosphorylceramide C (C26) in the Golgi. MIPC synthase (EC 2.-.-.-, 2.4.-.-), encoded by (CSG2 and CSH1) or (SUR1 and CSG2). PMID 12954640, 18296751. model.S(604,604) curated (PR #222)
- mannosylinositol phosphorylceramide C (C26) [Golgi] + 1-phosphatidyl-1D-myo-inositol (1-16:0, 2-16:1) [Golgi membrane] -> inositol phosphomannosylinositol phosphoceramide C (C26) [Golgi] + diglyceride (1-16:0, 2-16:1) [Golgi membrane]. inositolphosphotransferase (PI (1-16:0, 2-16:1) MIPC-C (C26)) (EC 2.-.-.-), encoded by IPT1. PMID 18296751, 9368028.
- mannosylinositol phosphorylceramide C (C26) [Golgi] + 1-phosphatidyl-1D-myo-inositol (1-16:1, 2-16:1) [Golgi membrane] -> inositol phosphomannosylinositol phosphoceramide C (C26) [Golgi] + diglyceride (1-16:1, 2-16:1) [Golgi membrane]. inositolphosphotransferase (PI (1-16:1, 2-16:1) MIPC-C (C26)) (EC 2.-.-.-), encoded by IPT1. PMID 18296751, 9368028.
- mannosylinositol phosphorylceramide C (C26) [Golgi] + 1-phosphatidyl-1D-myo-inositol (1-18:0, 2-16:1) [Golgi membrane] -> inositol phosphomannosylinositol phosphoceramide C (C26) [Golgi] + diglyceride (1-18:0, 2-16:1) [Golgi membrane]. inositolphosphotransferase (PI (1-18:0, 2-16:1) MIPC-C (C26)) (EC 2.-.-.-), encoded by IPT1. PMID 18296751, 9368028.
- mannosylinositol phosphorylceramide C (C26) [Golgi] + 1-phosphatidyl-1D-myo-inositol (1-18:1, 2-16:1) [Golgi membrane] -> inositol phosphomannosylinositol phosphoceramide C (C26) [Golgi] + diglyceride (1-18:1, 2-16:1) [Golgi membrane]. inositolphosphotransferase (PI (1-18:1, 2-16:1) MIPC-C (C26)) (EC 2.-.-.-), encoded by IPT1. PMID 18296751, 9368028.
- mannosylinositol phosphorylceramide C (C26) [Golgi] + 1-phosphatidyl-1D-myo-inositol (1-16:0, 2-18:1) [Golgi membrane] -> inositol phosphomannosylinositol phosphoceramide C (C26) [Golgi] + diglyceride (1-16:0, 2-18:1) [Golgi membrane]. inositolphosphotransferase (PI (1-16:0, 2-18:1) MIPC-C (C26)) (EC 2.-.-.-), encoded by IPT1. PMID 18296751, 9368028.
- mannosylinositol phosphorylceramide C (C26) [Golgi] + 1-phosphatidyl-1D-myo-inositol (1-16:1, 2-18:1) [Golgi membrane] -> inositol phosphomannosylinositol phosphoceramide C (C26) [Golgi] + diglyceride (1-16:1, 2-18:1) [Golgi membrane]. inositolphosphotransferase (PI (1-16:1, 2-18:1) MIPC-C (C26)) (EC 2.-.-.-), encoded by IPT1. PMID 18296751, 9368028.
- mannosylinositol phosphorylceramide C (C26) [Golgi] + 1-phosphatidyl-1D-myo-inositol (1-18:0, 2-18:1) [Golgi membrane] -> inositol phosphomannosylinositol phosphoceramide C (C26) [Golgi] + diglyceride (1-18:0, 2-18:1) [Golgi membrane]. inositolphosphotransferase (PI (1-18:0, 2-18:1) MIPC-C (C26)) (EC 2.-.-.-), encoded by IPT1. PMID 18296751, 9368028.
- mannosylinositol phosphorylceramide C (C26) [Golgi] + 1-phosphatidyl-1D-myo-inositol (1-18:1, 2-18:1) [Golgi membrane] -> inositol phosphomannosylinositol phosphoceramide C (C26) [Golgi] + diglyceride (1-18:1, 2-18:1) [Golgi membrane]. inositolphosphotransferase (PI (1-18:1, 2-18:1) MIPC-C (C26)) (EC 2.-.-.-), encoded by IPT1. PMID 18296751, 9368028.
- ceramide-3 (C26) [Golgi] + 1-phosphatidyl-1D-myo-inositol (1-16:1, 2-16:1) [Golgi membrane] -> inositol-P-ceramide C (C26) [Golgi] + diglyceride (1-16:1, 2-16:1) [Golgi membrane]. IPC synthase (PI (1-16:1, 2-16:1) ceramide-3 (C26)) (EC 2.-.-.-), encoded by AUR1 and KEI1. PMID 18296751, 9092515.
- ceramide-3 (C26) [Golgi] + 1-phosphatidyl-1D-myo-inositol (1-18:0, 2-16:1) [Golgi membrane] -> inositol-P-ceramide C (C26) [Golgi] + diglyceride (1-18:0, 2-16:1) [Golgi membrane]. IPC synthase (PI (1-18:0, 2-16:1) ceramide-3 (C26)) (EC 2.-.-.-), encoded by AUR1 and KEI1. PMID 18296751, 9092515.
- ceramide-3 (C26) [Golgi] + 1-phosphatidyl-1D-myo-inositol (1-18:1, 2-16:1) [Golgi membrane] -> inositol-P-ceramide C (C26) [Golgi] + diglyceride (1-18:1, 2-16:1) [Golgi membrane]. IPC synthase (PI (1-18:1, 2-16:1) ceramide-3 (C26)) (EC 2.-.-.-), encoded by AUR1 and KEI1. PMID 18296751, 9092515.
- ceramide-3 (C26) [Golgi] + 1-phosphatidyl-1D-myo-inositol (1-16:0, 2-18:1) [Golgi membrane] -> inositol-P-ceramide C (C26) [Golgi] + diglyceride (1-16:0, 2-18:1) [Golgi membrane]. IPC synthase (PI (1-16:0, 2-18:1) ceramide-3 (C26)) (EC 2.-.-.-), encoded by AUR1 and KEI1. PMID 18296751, 9092515.
- ceramide-3 (C26) [Golgi] + 1-phosphatidyl-1D-myo-inositol (1-16:1, 2-18:1) [Golgi membrane] -> inositol-P-ceramide C (C26) [Golgi] + diglyceride (1-16:1, 2-18:1) [Golgi membrane]. IPC synthase (PI (1-16:1, 2-18:1) ceramide-3 (C26)) (EC 2.-.-.-), encoded by AUR1 and KEI1. PMID 18296751, 9092515.
- ceramide-3 (C26) [Golgi] + 1-phosphatidyl-1D-myo-inositol (1-18:0, 2-18:1) [Golgi membrane] -> inositol-P-ceramide C (C26) [Golgi] + diglyceride (1-18:0, 2-18:1) [Golgi membrane]. IPC synthase (PI (1-18:0, 2-18:1) ceramide-3 (C26)) (EC 2.-.-.-), encoded by AUR1 and KEI1. PMID 18296751, 9092515.
- ceramide-3 (C26) [Golgi] + 1-phosphatidyl-1D-myo-inositol (1-18:1, 2-18:1) [Golgi membrane] -> inositol-P-ceramide C (C26) [Golgi] + diglyceride (1-18:1, 2-18:1) [Golgi membrane]. IPC synthase (PI (1-18:1, 2-18:1) ceramide-3 (C26)) (EC 2.-.-.-), encoded by AUR1 and KEI1. PMID 18296751, 9092515.
- ceramide-4 (C24) [Golgi] + 1-phosphatidyl-1D-myo-inositol (1-16:0, 2-16:1) [Golgi membrane] -> inositol-P-ceramide D (C24) [Golgi] + diglyceride (1-16:0, 2-16:1) [Golgi membrane]. IPC synthase (PI (1-16:0, 2-16:1) ceramide-4 (C24)) (EC 2.-.-.-), encoded by AUR1 and KEI1. PMID 18296751, 9092515.
- GDP-alpha-D-mannose + inositol-P-ceramide D (C24) -> GDP + H+ + mannosylinositol phosphorylceramide D (C24) in the Golgi. MIPC synthase (EC 2.-.-.-, 2.4.-.-), encoded by (CSG2 and CSH1) or (SUR1 and CSG2). PMID 12954640, 18296751. model.S(604,605) curated (PR #222)
- mannosylinositol phosphorylceramide D (C24) [Golgi] + 1-phosphatidyl-1D-myo-inositol (1-16:0, 2-16:1) [Golgi membrane] -> inositol phosphomannosylinositol phosphoceramide D (C24) [Golgi] + diglyceride (1-16:0, 2-16:1) [Golgi membrane]. inositolphosphotransferase (PI (1-16:0, 2-16:1) MIPC-D (C24)) (EC 2.-.-.-), encoded by IPT1. PMID 18296751, 9368028.
- mannosylinositol phosphorylceramide D (C24) [Golgi] + 1-phosphatidyl-1D-myo-inositol (1-16:1, 2-16:1) [Golgi membrane] -> inositol phosphomannosylinositol phosphoceramide D (C24) [Golgi] + diglyceride (1-16:1, 2-16:1) [Golgi membrane]. inositolphosphotransferase (PI (1-16:1, 2-16:1) MIPC-D (C24)) (EC 2.-.-.-), encoded by IPT1. PMID 18296751, 9368028.
- mannosylinositol phosphorylceramide D (C24) [Golgi] + 1-phosphatidyl-1D-myo-inositol (1-18:0, 2-16:1) [Golgi membrane] -> inositol phosphomannosylinositol phosphoceramide D (C24) [Golgi] + diglyceride (1-18:0, 2-16:1) [Golgi membrane]. inositolphosphotransferase (PI (1-18:0, 2-16:1) MIPC-D (C24)) (EC 2.-.-.-), encoded by IPT1. PMID 18296751, 9368028.
- mannosylinositol phosphorylceramide D (C24) [Golgi] + 1-phosphatidyl-1D-myo-inositol (1-18:1, 2-16:1) [Golgi membrane] -> inositol phosphomannosylinositol phosphoceramide D (C24) [Golgi] + diglyceride (1-18:1, 2-16:1) [Golgi membrane]. inositolphosphotransferase (PI (1-18:1, 2-16:1) MIPC-D (C24)) (EC 2.-.-.-), encoded by IPT1. PMID 18296751, 9368028.
- mannosylinositol phosphorylceramide D (C24) [Golgi] + 1-phosphatidyl-1D-myo-inositol (1-16:0, 2-18:1) [Golgi membrane] -> inositol phosphomannosylinositol phosphoceramide D (C24) [Golgi] + diglyceride (1-16:0, 2-18:1) [Golgi membrane]. inositolphosphotransferase (PI (1-16:0, 2-18:1) MIPC-D (C24)) (EC 2.-.-.-), encoded by IPT1. PMID 18296751, 9368028.
- mannosylinositol phosphorylceramide D (C24) [Golgi] + 1-phosphatidyl-1D-myo-inositol (1-16:1, 2-18:1) [Golgi membrane] -> inositol phosphomannosylinositol phosphoceramide D (C24) [Golgi] + diglyceride (1-16:1, 2-18:1) [Golgi membrane]. inositolphosphotransferase (PI (1-16:1, 2-18:1) MIPC-D (C24)) (EC 2.-.-.-), encoded by IPT1. PMID 18296751, 9368028.
- mannosylinositol phosphorylceramide D (C24) [Golgi] + 1-phosphatidyl-1D-myo-inositol (1-18:0, 2-18:1) [Golgi membrane] -> inositol phosphomannosylinositol phosphoceramide D (C24) [Golgi] + diglyceride (1-18:0, 2-18:1) [Golgi membrane]. inositolphosphotransferase (PI (1-18:0, 2-18:1) MIPC-D (C24)) (EC 2.-.-.-), encoded by IPT1. PMID 18296751, 9368028.
- mannosylinositol phosphorylceramide D (C24) [Golgi] + 1-phosphatidyl-1D-myo-inositol (1-18:1, 2-18:1) [Golgi membrane] -> inositol phosphomannosylinositol phosphoceramide D (C24) [Golgi] + diglyceride (1-18:1, 2-18:1) [Golgi membrane]. inositolphosphotransferase (PI (1-18:1, 2-18:1) MIPC-D (C24)) (EC 2.-.-.-), encoded by IPT1. PMID 18296751, 9368028.
- ceramide-4 (C24) [Golgi] + 1-phosphatidyl-1D-myo-inositol (1-16:1, 2-16:1) [Golgi membrane] -> inositol-P-ceramide D (C24) [Golgi] + diglyceride (1-16:1, 2-16:1) [Golgi membrane]. IPC synthase (PI (1-16:1, 2-16:1) ceramide-4 (C24)) (EC 2.-.-.-), encoded by AUR1 and KEI1. PMID 18296751, 9092515.
- ceramide-4 (C24) [Golgi] + 1-phosphatidyl-1D-myo-inositol (1-18:0, 2-16:1) [Golgi membrane] -> inositol-P-ceramide D (C24) [Golgi] + diglyceride (1-18:0, 2-16:1) [Golgi membrane]. IPC synthase (PI (1-18:0, 2-16:1) ceramide-4 (C24)) (EC 2.-.-.-), encoded by AUR1 and KEI1. PMID 18296751, 9092515.
- ceramide-4 (C24) [Golgi] + 1-phosphatidyl-1D-myo-inositol (1-18:1, 2-16:1) [Golgi membrane] -> inositol-P-ceramide D (C24) [Golgi] + diglyceride (1-18:1, 2-16:1) [Golgi membrane]. IPC synthase (PI (1-18:1, 2-16:1) ceramide-4 (C24)) (EC 2.-.-.-), encoded by AUR1 and KEI1. PMID 18296751, 9092515.
- ceramide-4 (C24) [Golgi] + 1-phosphatidyl-1D-myo-inositol (1-16:0, 2-18:1) [Golgi membrane] -> inositol-P-ceramide D (C24) [Golgi] + diglyceride (1-16:0, 2-18:1) [Golgi membrane]. IPC synthase (PI (1-16:0, 2-18:1) ceramide-4 (C24)) (EC 2.-.-.-), encoded by AUR1 and KEI1. PMID 18296751, 9092515.
- ceramide-4 (C24) [Golgi] + 1-phosphatidyl-1D-myo-inositol (1-16:1, 2-18:1) [Golgi membrane] -> inositol-P-ceramide D (C24) [Golgi] + diglyceride (1-16:1, 2-18:1) [Golgi membrane]. IPC synthase (PI (1-16:1, 2-18:1) ceramide-4 (C24)) (EC 2.-.-.-), encoded by AUR1 and KEI1. PMID 18296751, 9092515.
- ceramide-4 (C24) [Golgi] + 1-phosphatidyl-1D-myo-inositol (1-18:0, 2-18:1) [Golgi membrane] -> inositol-P-ceramide D (C24) [Golgi] + diglyceride (1-18:0, 2-18:1) [Golgi membrane]. IPC synthase (PI (1-18:0, 2-18:1) ceramide-4 (C24)) (EC 2.-.-.-), encoded by AUR1 and KEI1. PMID 18296751, 9092515.
- ceramide-4 (C24) [Golgi] + 1-phosphatidyl-1D-myo-inositol (1-18:1, 2-18:1) [Golgi membrane] -> inositol-P-ceramide D (C24) [Golgi] + diglyceride (1-18:1, 2-18:1) [Golgi membrane]. IPC synthase (PI (1-18:1, 2-18:1) ceramide-4 (C24)) (EC 2.-.-.-), encoded by AUR1 and KEI1. PMID 18296751, 9092515.
- ceramide-4 (C26) [Golgi] + 1-phosphatidyl-1D-myo-inositol (1-16:0, 2-16:1) [Golgi membrane] -> inositol-P-ceramide D (C26) [Golgi] + diglyceride (1-16:0, 2-16:1) [Golgi membrane]. IPC synthase (PI (1-16:0, 2-16:1) ceramide-4 (C26)) (EC 2.-.-.-), encoded by AUR1 and KEI1. PMID 18296751, 9092515.
- GDP-alpha-D-mannose + inositol-P-ceramide D (C26) -> GDP + H+ + mannosylinositol phosphorylceramide D (C26) in the Golgi. MIPC synthase (EC 2.-.-.-, 2.4.-.-), encoded by (CSG2 and CSH1) or (SUR1 and CSG2). PMID 12954640, 18296751. model.S(604,606) curated (PR #222)
- mannosylinositol phosphorylceramide D (C26) [Golgi] + 1-phosphatidyl-1D-myo-inositol (1-16:0, 2-16:1) [Golgi membrane] -> inositol phosphomannosylinositol phosphoceramide D (C26) [Golgi] + diglyceride (1-16:0, 2-16:1) [Golgi membrane]. inositolphosphotransferase (PI (1-16:0, 2-16:1) MIPC-D (C26)) (EC 2.-.-.-), encoded by IPT1. PMID 18296751, 9368028.
- mannosylinositol phosphorylceramide D (C26) [Golgi] + 1-phosphatidyl-1D-myo-inositol (1-16:1, 2-16:1) [Golgi membrane] -> inositol phosphomannosylinositol phosphoceramide D (C26) [Golgi] + diglyceride (1-16:1, 2-16:1) [Golgi membrane]. inositolphosphotransferase (PI (1-16:1, 2-16:1) MIPC-D (C26)) (EC 2.-.-.-), encoded by IPT1. PMID 18296751, 9368028.
- mannosylinositol phosphorylceramide D (C26) [Golgi] + 1-phosphatidyl-1D-myo-inositol (1-18:0, 2-16:1) [Golgi membrane] -> inositol phosphomannosylinositol phosphoceramide D (C26) [Golgi] + diglyceride (1-18:0, 2-16:1) [Golgi membrane]. inositolphosphotransferase (PI (1-18:0, 2-16:1) MIPC-D (C26)) (EC 2.-.-.-), encoded by IPT1. PMID 18296751, 9368028.
- mannosylinositol phosphorylceramide D (C26) [Golgi] + 1-phosphatidyl-1D-myo-inositol (1-18:1, 2-16:1) [Golgi membrane] -> inositol phosphomannosylinositol phosphoceramide D (C26) [Golgi] + diglyceride (1-18:1, 2-16:1) [Golgi membrane]. inositolphosphotransferase (PI (1-18:1, 2-16:1) MIPC-D (C26)) (EC 2.-.-.-), encoded by IPT1. PMID 18296751, 9368028.
- mannosylinositol phosphorylceramide D (C26) [Golgi] + 1-phosphatidyl-1D-myo-inositol (1-16:0, 2-18:1) [Golgi membrane] -> inositol phosphomannosylinositol phosphoceramide D (C26) [Golgi] + diglyceride (1-16:0, 2-18:1) [Golgi membrane]. inositolphosphotransferase (PI (1-16:0, 2-18:1) MIPC-D (C26)) (EC 2.-.-.-), encoded by IPT1. PMID 18296751, 9368028.
- mannosylinositol phosphorylceramide D (C26) [Golgi] + 1-phosphatidyl-1D-myo-inositol (1-16:1, 2-18:1) [Golgi membrane] -> inositol phosphomannosylinositol phosphoceramide D (C26) [Golgi] + diglyceride (1-16:1, 2-18:1) [Golgi membrane]. inositolphosphotransferase (PI (1-16:1, 2-18:1) MIPC-D (C26)) (EC 2.-.-.-), encoded by IPT1. PMID 18296751, 9368028.
- mannosylinositol phosphorylceramide D (C26) [Golgi] + 1-phosphatidyl-1D-myo-inositol (1-18:0, 2-18:1) [Golgi membrane] -> inositol phosphomannosylinositol phosphoceramide D (C26) [Golgi] + diglyceride (1-18:0, 2-18:1) [Golgi membrane]. inositolphosphotransferase (PI (1-18:0, 2-18:1) MIPC-D (C26)) (EC 2.-.-.-), encoded by IPT1. PMID 18296751, 9368028.
- mannosylinositol phosphorylceramide D (C26) [Golgi] + 1-phosphatidyl-1D-myo-inositol (1-18:1, 2-18:1) [Golgi membrane] -> inositol phosphomannosylinositol phosphoceramide D (C26) [Golgi] + diglyceride (1-18:1, 2-18:1) [Golgi membrane]. inositolphosphotransferase (PI (1-18:1, 2-18:1) MIPC-D (C26)) (EC 2.-.-.-), encoded by IPT1. PMID 18296751, 9368028.
- ceramide-4 (C26) [Golgi] + 1-phosphatidyl-1D-myo-inositol (1-16:1, 2-16:1) [Golgi membrane] -> inositol-P-ceramide D (C26) [Golgi] + diglyceride (1-16:1, 2-16:1) [Golgi membrane]. IPC synthase (PI (1-16:1, 2-16:1) ceramide-4 (C26)) (EC 2.-.-.-), encoded by AUR1 and KEI1. PMID 18296751, 9092515.
- ceramide-4 (C26) [Golgi] + 1-phosphatidyl-1D-myo-inositol (1-18:0, 2-16:1) [Golgi membrane] -> inositol-P-ceramide D (C26) [Golgi] + diglyceride (1-18:0, 2-16:1) [Golgi membrane]. IPC synthase (PI (1-18:0, 2-16:1) ceramide-4 (C26)) (EC 2.-.-.-), encoded by AUR1 and KEI1. PMID 18296751, 9092515.
- ceramide-4 (C26) [Golgi] + 1-phosphatidyl-1D-myo-inositol (1-18:1, 2-16:1) [Golgi membrane] -> inositol-P-ceramide D (C26) [Golgi] + diglyceride (1-18:1, 2-16:1) [Golgi membrane]. IPC synthase (PI (1-18:1, 2-16:1) ceramide-4 (C26)) (EC 2.-.-.-), encoded by AUR1 and KEI1. PMID 18296751, 9092515.
- ceramide-4 (C26) [Golgi] + 1-phosphatidyl-1D-myo-inositol (1-16:0, 2-18:1) [Golgi membrane] -> inositol-P-ceramide D (C26) [Golgi] + diglyceride (1-16:0, 2-18:1) [Golgi membrane]. IPC synthase (PI (1-16:0, 2-18:1) ceramide-4 (C26)) (EC 2.-.-.-), encoded by AUR1 and KEI1. PMID 18296751, 9092515.
- ceramide-4 (C26) [Golgi] + 1-phosphatidyl-1D-myo-inositol (1-16:1, 2-18:1) [Golgi membrane] -> inositol-P-ceramide D (C26) [Golgi] + diglyceride (1-16:1, 2-18:1) [Golgi membrane]. IPC synthase (PI (1-16:1, 2-18:1) ceramide-4 (C26)) (EC 2.-.-.-), encoded by AUR1 and KEI1. PMID 18296751, 9092515.
- ceramide-4 (C26) [Golgi] + 1-phosphatidyl-1D-myo-inositol (1-18:0, 2-18:1) [Golgi membrane] -> inositol-P-ceramide D (C26) [Golgi] + diglyceride (1-18:0, 2-18:1) [Golgi membrane]. IPC synthase (PI (1-18:0, 2-18:1) ceramide-4 (C26)) (EC 2.-.-.-), encoded by AUR1 and KEI1. PMID 18296751, 9092515.
- ceramide-4 (C26) [Golgi] + 1-phosphatidyl-1D-myo-inositol (1-18:1, 2-18:1) [Golgi membrane] -> inositol-P-ceramide D (C26) [Golgi] + diglyceride (1-18:1, 2-18:1) [Golgi membrane]. IPC synthase (PI (1-18:1, 2-18:1) ceramide-4 (C26)) (EC 2.-.-.-), encoded by AUR1 and KEI1. PMID 18296751, 9092515.